TCA cycle II (plants and fungi) in Bacteroides uniformis ATCC 8492
Subsystem of Generated by homology with MetaCyc database (JunGeng/Microbiota-D3), a genome-scale metabolic model of Bacteroides uniformis ATCC 8492. It holds 4 reactions and 5 genes.

- (S)-malate ⇌ fumarate + H2O in the system. fumarase;fumarate hydratase;fumarase C;fumarase A;fumarase B (EC 4.2.1.2), encoded by QWU49_RS07525. Rhea 12463; KEGG R01082.
- (S)-malate + NAD+ ⇌ NADH + oxaloacetate + H+ in the system. malate dehydrogenase;malate dehydrogenase (NAD-linked);malate dehydrogenase (NAD) (EC 1.1.1.37), encoded by QWU49_RS02225 or mdh. Rhea 21435; KEGG R00342.
- acetyl-CoA + oxaloacetate + H2O → citrate + CoA + H+ in the system. citrate synthase (EC 2.3.3.16, 2.3.3.1), encoded by QWU49_RS18900. Rhea 16846; KEGG R00351.
- citrate ⇌ cis-aconitate + H2O in the system. citrate hydro-lyase;citrate dehydratase;citrate hydro-lyase (cis-aconitate-forming);aconitase;aconitate hydratase;Cytoplasmic aconitate hydratase, encoded by QWU49_RS18910. Rhea 10231; KEGG R01325.